One subsystem of AGORA2 Campylobacter jejuni subsp jejuni NCTC 11168 BN148, a genome-scale metabolic model of Campylobacter jejuni subsp jejuni NCTC 11168 BN148, version 2.01: 8 reactions and 8 genes.

1. Ferrochelatase, Cytosol
   Fe2+ + Protoporphyrin => 2 H+ + Protoheme  (cytosol)
   Genes: BN148_RS02500
   MetaNetX MNXR70157

2. glutamate-1-semialdehyde aminotransferase, EC 5.4.3.8
   L-Glutamate 1-semialdehyde <=> 5-Amino-4-oxopentanoate  (cytosol)
   Genes: BN148_RS04225
   MetaNetX MNXR2422

3. Porphobilinogen Synthase, EC 4.2.1.24
   2 5-Amino-4-oxopentanoate => 2 H2O + H+ + Porphobilinogen  (cytosol)
   Genes: BN148_RS04950
   Rhea 24067; KEGG R00036; MetaNetX MNXR103095

4. Hydroxymethylbilane Synthase, EC 2.5.1.61, 4.3.1.8
   H2O + 4 Porphobilinogen => Hydroxymethylbilane + 4 Ammonium  (cytosol)
   Genes: BN148_RS02705
   Rhea 13188; KEGG R00084; MetaNetX MNXR100658

5. Uroporphyrinogen-Iii Synthase, EC 4.2.1.75
   Hydroxymethylbilane => H2O + Uroporphyrinogen III  (cytosol)
   Genes: WP_002858312.1 or BN148_RS05375
   KEGG R03165; MetaNetX MNXR105139

6. Uroporphyrinogen Decarboxylase (Uroporphyrinogen Iii), EC 4.1.1.37
   4 H+ + Uroporphyrinogen III => 4 CO2 + Coproporphyrinogen III  (cytosol)
   Genes: BN148_RS06190
   KEGG R03197; MetaNetX MNXR105140

7. Coproporphyrinogen Oxidase (O2 Required), EC 1.3.3.3
   Coproporphyrinogen III + 2 H+ + O2 => 2 CO2 + 2 H2O + Protoporphyrinogen IX  (cytosol)
   Genes: BN148_RS02890
   Rhea 18260; KEGG R03220; MetaNetX MNXR96880

8. uroporphyrinogen decarboxylase (uroporphyrinogen I), EC 4.1.1.37
   UroporphyrinogenI + 4 H+ => 4 CO2 + Coproporphyrinogen I  (cytosol)
   Genes: BN148_RS06190
   MetaNetX MNXR5289

Subsystem: Heme synthesis